Pathway: Tyrosine metabolism - Pantoea sp. SO10
KEGG pathway pans00350
Organism: Pantoea sp. SO10 (Prokaryotes > Bacteria > Enterobacteria > Pantoea)
Genes are placed on KEGG's reference pathway by orthology. The organism may not use every step.
Class: Metabolism > Amino acid metabolism

Reactions
  L-Tyrosine <=> 3-(4-Hydroxyphenyl)pyruvate. L-Tyrosine + 2-Oxoglutarate <=> 3-(4-Hydroxyphenyl)pyruvate + L-Glutamate (R00734, EC 2.6.1.1, 2.6.1.57, 2.6.1.9). Catalysed by aspartate aminotransferase: FCN45_02095, FCN45_20105; aspartate aminotransferase: FCN45_06930; histidinol-phosphate aminotransferase: hisC (FCN45_12350); aromatic-amino-acid transaminase: FCN45_01610.
  2,4-Dihydroxyhept-2-enedioate => Succinate semialdehyde. Succinate semialdehyde + Pyruvate <=> 2,4-Dihydroxyhept-2-enedioate (R01647, EC 4.1.2.52). Catalysed by 4-hydroxy-2-oxoheptanedioate aldolase: FCN45_18925.
  Succinate semialdehyde => Succinate. Succinate semialdehyde + NAD+ + H2O <=> Succinate + NADH + H+ (R00713, EC 1.2.1.16). Catalysed by succinate-semialdehyde dehydrogenase / glutarate-semialdehyde dehydrogenase: FCN45_07145, FCN45_17315.
  Succinate semialdehyde => Succinate. Succinate semialdehyde + NADP+ + H2O <=> Succinate + NADPH + H+ (R00714, EC 1.2.1.16, 1.2.1.79). Catalysed by succinate-semialdehyde dehydrogenase / glutarate-semialdehyde dehydrogenase: FCN45_07145, FCN45_17315.
  (R)-3-(4-Hydroxyphenyl)lactate <=> 3-(4-Hydroxyphenyl)pyruvate. (R)-3-(4-Hydroxyphenyl)lactate + NAD+ <=> 3-(4-Hydroxyphenyl)pyruvate + NADH + H+ (R03337, EC 1.1.1.237). Catalysed by hydroxycarboxylate dehydrogenase B: FCN45_05475.
  (R)-3-(4-Hydroxyphenyl)lactate <=> 3-(4-Hydroxyphenyl)pyruvate. (R)-3-(4-Hydroxyphenyl)lactate + NADP+ <=> 3-(4-Hydroxyphenyl)pyruvate + NADPH + H+ (R03339, EC 1.1.1.237). Catalysed by hydroxycarboxylate dehydrogenase B: FCN45_05475.
  3,4-Dihydroxyphenylethyleneglycol <=> 3,4-Dihydroxymandelaldehyde. 3,4-Dihydroxyphenylethyleneglycol + NAD+ <=> 3,4-Dihydroxymandelaldehyde + NADH + H+ (R04880, EC 1.1.1.1). Catalysed by S-(hydroxymethyl)glutathione dehydrogenase / alcohol dehydrogenase: FCN45_12880; acetaldehyde dehydrogenase / alcohol dehydrogenase: adhE (FCN45_10555); alcohol dehydrogenase, propanol-preferring: adhP (FCN45_04750).
